bin93.mdl (vicru93/Community-scale-metabolic-modelling-in-AD): Citrate cycle (TCA cycle)
Organism: an organism or community that the file does not name
4 reactions and 13 genes.
The model file names no subsystems; reactions are grouped by the subsystem or pathway that their identifiers have in BiGG, VMH, KEGG or MetaCyc, so a group may be only a fragment of its pathway.

- NAD + L-Malate <=> NADH + Oxaloacetate + H+ in the cytosol. (S)-malate:NAD+ oxidoreductase (EC 1.1.1.37, 1.1.1.299), encoded by bin93.fa_assembly.RAST.CDS.894_mRNA and bin93.fa_assembly.RAST.CDS.894.
- ATP + CoA + Succinate <=> ADP + Phosphate + Succinyl-CoA in the cytosol. Succinate:CoA ligase (ADP-forming) (EC 6.2.1.5), encoded by bin93.fa_assembly.RAST.CDS.2319_mRNA and bin93.fa_assembly.RAST.CDS.2319.
- L-Malate <=> H2O + Fumarate in the cytosol. (S)-malate hydro-lyase (fumarate-forming) (EC 4.2.1.2), encoded by (bin93.fa_assembly.RAST.CDS.1063_mRNA and bin93.fa_assembly.RAST.CDS.1063) or (bin93.fa_assembly.RAST.CDS.2123 and bin93.fa_assembly.RAST.CDS.2123_mRNA).
- CoA + 2-Oxoglutarate + 2 Oxidizedferredoxin => CO2 + H+ + Succinyl-CoA + 2 Reducedferredoxin in the cytosol. 2-oxoglutarate:ferredoxin oxidoreductase (decarboxylating) (EC 1.2.7.3), encoded by bin93.fa_assembly.RAST.CDS.1276 and bin93.fa_assembly.RAST.CDS.1624 and bin93.fa_assembly.RAST.CDS.1274 and bin93.fa_assembly.RAST.CDS.1277 and bin93.fa_assembly.RAST.CDS.1623.

Genes: bin93.fa_assembly.RAST.CDS.894_mRNA, bin93.fa_assembly.RAST.CDS.894, bin93.fa_assembly.RAST.CDS.2319_mRNA, bin93.fa_assembly.RAST.CDS.2319, bin93.fa_assembly.RAST.CDS.1063_mRNA, bin93.fa_assembly.RAST.CDS.1063, bin93.fa_assembly.RAST.CDS.2123, bin93.fa_assembly.RAST.CDS.2123_mRNA, bin93.fa_assembly.RAST.CDS.1276, bin93.fa_assembly.RAST.CDS.1624, bin93.fa_assembly.RAST.CDS.1274, bin93.fa_assembly.RAST.CDS.1277, bin93.fa_assembly.RAST.CDS.1623